Phenylalanine, tyrosine and tryptophan biosynthesis in an organism or community that the file does not name
Subsystem of SRR9206100.asm1 (Gibbons-Lab/2021_microbiome_course_data), a genome-scale metabolic model of an organism or community that the file does not name. It holds 3 reactions and 2 genes.
The model file names no subsystems; reactions are grouped by the subsystem or pathway that their identifiers have in BiGG, VMH, KEGG or MetaCyc, so a group may be only a fragment of its pathway.

1. Anthranilate synthase 2, EC 4.1.3.27
   Chorismate + Ammonium → Anthranilate + H2O + H+ + Pyruvate  (cytosol)

2. ARNO
   L-Arogenate + NAD+ → CO2 + H+ + NADH + L-Tyrosine  (cytosol)
   Genes: k141_139_19

3. Quinate dehydrogenase  NADP
   NADP+ + Quinate ⇌ 3-Dehydroquinate + H+ + NADPH  (cytosol)
   Genes: k141_59_67

Genes: k141_139_19, k141_59_67